One subsystem of filtered-Reactions.tbl (DriesClose/Validation-PaRMMoSaHN), a genome-scale metabolic model of an organism or community that the file does not name: 8 reactions and 8 genes.

reaction | equation | compartment | EC | gene rule | PMID
hydrogen-carbonate:L-glutamine amido-ligase (ADP-forming, carbamate-phosphorylating) | H2O + 2 ATP + L-Glutamine + H2CO3 -> Phosphate + 2 H+ + 2 ADP + L-Glutamate + Carbamoylphosphate | cytosol | 6.3.5.5, 2.7.2.9 | KDHFCO_04675 and KDHFCO_05715 | -
Acetyl-CoA:L-glutamate N-acetyltransferase | L-Glutamate + Acetyl-CoA -> H+ + CoA + N-Acetyl-L-glutamate | cytosol | 2.3.1.1 | KDHFCO_09130 | -
ATP:N-acetyl-L-glutamate 5-phosphotransferase | ATP + N-Acetyl-L-glutamate <-> ADP + n-acetylglutamyl-phosphate | cytosol | 2.7.2.8 | KDHFCO_09120 | -
N-acetyl-L-glutamate-5-semialdehyde:NADP+ 5-oxidoreductase (phosphrylating) | Phosphate + NADP + 2-Acetamido-5-oxopentanoate <-> H+ + NADPH + n-acetylglutamyl-phosphate | cytosol | 1.2.1.38 | KDHFCO_09135 | -
N2-Acetyl-L-ornithine:2-oxoglutarate aminotransferase | 2-Oxoglutarate + N-Acetylornithine <-> L-Glutamate + 2-Acetamido-5-oxopentanoate | cytosol | 2.6.1.11, 2.6.1.69 | KDHFCO_09125 | -
L-Citrulline:L-aspartate ligase (AMP-forming) | ATP + Citrulline + L-Aspartate -> PPi + 2 H+ + AMP + L-Argininosuccinate | cytosol | 6.3.4.5 | KDHFCO_00740 | -
2-(Nomega-L-arginino)succinate arginine-lyase (fumarate-forming) | L-Argininosuccinate <-> L-Arginine + Fumarate | cytosol | 4.3.2.1 | KDHFCO_00745 | -
rxn07456 | 2 ATP + H2CO3 + NH3 -> Phosphate + 2 H+ + 2 ADP + Carbamoylphosphate | cytosol | 6.3.5.5, 2.7.2.9 | KDHFCO_04675 and KDHFCO_05715 | -

Genes: KDHFCO_09130, KDHFCO_04675, KDHFCO_05715, KDHFCO_00745, KDHFCO_00740, KDHFCO_09125, KDHFCO_09120, KDHFCO_09135

Subsystem: L-arginine biosynthesis III (via N-acetyl-L-citrulline)